Lactobacillus rhamnosus strain Lr140 (Tjmoutinho/Lactobacillus): Galactose metabolism
Organism: Lacticaseibacillus rhamnosus
16 reactions and 30 genes.
The model file names no subsystems; reactions are grouped by the subsystem or pathway that their identifiers have in BiGG, VMH, KEGG or MetaCyc, so a group may be only a fragment of its pathway.

- UDP-glucose ⇌ UDP-galactose in the cytosol. UDPglucose 4-epimerase (EC 5.1.3.2), encoded by 47715__SBML_DOT\SBML_DOT__peg_._2108 or 47715__SBML_DOT\SBML_DOT__peg_._381.
- UDP-galactose ⇌ UDP-D-galacto-1,4-furanose in the cytosol. UDP-D-galactopyranose furanomutase (EC 5.4.99.9), encoded by 47715__SBML_DOT\SBML_DOT__peg_._2345.
- UTP + D-Galactose 1-phosphate ⇌ PPi + UDP-galactose in the cytosol. UTP:alpha-D-galactose-1-phosphate uridylyltransferase (EC 2.7.7.10), encoded by 47715__SBML_DOT\SBML_DOT__peg_._1800.
- H2O + Stachyose → Galactose + Melitose in the cytosol. a-galactosidase (stachyose) (EC 3.2.1.22), encoded by 47715__SBML_DOT\SBML_DOT__peg_._2149 or 47715__SBML_DOT\SBML_DOT__peg_._2193 or 47715__SBML_DOT\SBML_DOT__peg_._2207 or 47715__SBML_DOT\SBML_DOT__peg_._2208 or 47715__SBML_DOT\SBML_DOT__peg_._2452 or 47715__SBML_DOT\SBML_DOT__peg_._3260 or 47715__SBML_DOT\SBML_DOT__peg_._98.
- H2O + Melibiose ⇌ D-Glucose + Galactose in the cytosol. melibiose galactohydrolase (EC 3.2.1.22), encoded by 47715__SBML_DOT\SBML_DOT__peg_._2149 or 47715__SBML_DOT\SBML_DOT__peg_._2193 or 47715__SBML_DOT\SBML_DOT__peg_._2207 or 47715__SBML_DOT\SBML_DOT__peg_._2208 or 47715__SBML_DOT\SBML_DOT__peg_._2452 or 47715__SBML_DOT\SBML_DOT__peg_._3260 or 47715__SBML_DOT\SBML_DOT__peg_._98.
- ATP + Galactose ⇌ ADP + H+ + D-Galactose 1-phosphate in the cytosol. ATP:D-galactose 1-phosphotransferase (EC 2.7.1.6), encoded by 47715__SBML_DOT\SBML_DOT__peg_._382.
- H2O + Melitose → Sucrose + Galactose in the cytosol. Raffinose galactohydrolase (EC 3.2.1.22), encoded by 47715__SBML_DOT\SBML_DOT__peg_._2149 or 47715__SBML_DOT\SBML_DOT__peg_._2193 or 47715__SBML_DOT\SBML_DOT__peg_._2207 or 47715__SBML_DOT\SBML_DOT__peg_._2208 or 47715__SBML_DOT\SBML_DOT__peg_._2452 or 47715__SBML_DOT\SBML_DOT__peg_._3260 or 47715__SBML_DOT\SBML_DOT__peg_._98.
- H2O + Sucrose → D-Glucose + D-Fructose in the cytosol. sucrose glucohydrolase (EC 3.2.1.10, 3.2.1.20, 3.2.1.48), encoded by (47715__SBML_DOT\SBML_DOT__peg_._127 or 47715__SBML_DOT\SBML_DOT__peg_._1427 or 47715__SBML_DOT\SBML_DOT__peg_._3529 or 47715__SBML_DOT\SBML_DOT__peg_._3530) or 47715__SBML_DOT\SBML_DOT__peg_._1386 or (47715__SBML_DOT\SBML_DOT__peg_._3426 or 47715__SBML_DOT\SBML_DOT__peg_._3427).
- H2O + Lactose-6-phosphate → beta-D-Glucose + 6-Phospho-D-galactose in the cytosol. Lactose 6-phosphate 6-phosphogalactohydrolase (EC 3.2.1.85), encoded by 47715__SBML_DOT\SBML_DOT__peg_._2490 or 47715__SBML_DOT\SBML_DOT__peg_._3269 or 47715__SBML_DOT\SBML_DOT__peg_._719.
- 6-Phospho-D-galactose ⇌ D-Tagatose 6-phosphate in the cytosol. D-Galactose 6-phosphate ketol-isomerase (EC 5.3.1.26), encoded by 47715__SBML_DOT\SBML_DOT__peg_._2754 or 47715__SBML_DOT\SBML_DOT__peg_._2753.
- UTP + D-Tagatose 6-phosphate ⇌ UDP + H+ + D-Tagatose 1,6-biphosphate in the cytosol. UTP:D-Tagatose 6-phosphate 1-phosphotransferase (EC 2.7.1.11), encoded by 47715__SBML_DOT\SBML_DOT__peg_._2717.
- CTP + D-Tagatose 6-phosphate ⇌ H+ + CDP + D-Tagatose 1,6-biphosphate in the cytosol. CTP:D-Tagatose 6-phosphate 1-phosphotransferase (EC 2.7.1.11), encoded by 47715__SBML_DOT\SBML_DOT__peg_._2717.
- ATP + D-Tagatose 6-phosphate ⇌ ADP + H+ + D-Tagatose 1,6-biphosphate in the cytosol. ATP:D-tagatose-6-phosphate 1-phosphotransferase (EC 2.7.1.11, 2.7.1.144, 2.7.1.56), encoded by ((47715__SBML_DOT\SBML_DOT__peg_._22 or 47715__SBML_DOT\SBML_DOT__peg_._3103) and 47715__SBML_DOT\SBML_DOT__peg_._1176) or 47715__SBML_DOT\SBML_DOT__peg_._2046 or 47715__SBML_DOT\SBML_DOT__peg_._2717 or 47715__SBML_DOT\SBML_DOT__peg_._382.
- ITP + D-Tagatose 6-phosphate ⇌ H+ + IDP + D-Tagatose 1,6-biphosphate in the cytosol. ITP:D-Tagatose 6-phosphate 1-phosphotransferase (EC 2.7.1.11), encoded by 47715__SBML_DOT\SBML_DOT__peg_._2717.
- D-Tagatose 1,6-biphosphate ⇌ Glycerone-phosphate + Glyceraldehyde3-phosphate in the cytosol. D-tagatose 1,6-bisphosphate D-glyceraldehyde-3-phosphate-lyase (glycerone-phosphate-forming) (EC 4.1.2.40), encoded by 47715__SBML_DOT\SBML_DOT__peg_._2752.
- H2O + Manninotriose → Galactose + Melibiose in the cytosol. rxn03838 (EC 3.2.1.22), encoded by 47715__SBML_DOT\SBML_DOT__peg_._2149 or 47715__SBML_DOT\SBML_DOT__peg_._2193 or 47715__SBML_DOT\SBML_DOT__peg_._2207 or 47715__SBML_DOT\SBML_DOT__peg_._2208 or 47715__SBML_DOT\SBML_DOT__peg_._2452 or 47715__SBML_DOT\SBML_DOT__peg_._3260 or 47715__SBML_DOT\SBML_DOT__peg_._98.